AGORA2 Streptococcus agalactiae CCUG 37741: Cell wall biosynthesis
Organism: Streptococcus agalactiae CCUG 37741
60 reactions and 33 genes.

- CMP + 2 H+ + Plasmenylethanolamine <-> 1-Alkenyl-2-acylglycerol + CDP-ethanolamine(1-) in the cytosol. R07384, encoded by SAG0064_RS117885 or mraY [WP_000480020.1]. MetaNetX MNXR17268.
- N-Acetyl-beta-D-mannosaminyl-1,4-N-acetyl-D- glucosaminyldiphosphoundecaprenol + 45 CDPglycerol <-> 45 CMP + 45 H+ + Prenol-45n teichoic acid in the cytosol. CDP-glycerol polyglycerophosphate glycerophosphotransferase, no gene assigned. MetaNetX MNXR28650.
- 45 D-alanine + 45 ATP + Prenol-45n teichoic acid -> 45 AMP + 45 H2O + 45 Diphosphate + Prenol-45n teichoic acid-alanine substituted in the cytosol. D-alanine-polyphosphoribitol ligase, encoded by SAG0064_RS113265 and SAG0064_RS113250 and (SAG0064_RS113260 or dltC [WP_000351975.1]) and SAG0064_RS113255. MetaNetX MNXR28649.
- Peptidoglycan polymer (n-1 subunits) + Prenol-45n teichoic acid-alanine substituted <-> glycerol teichoic acid (n=45), linked, D-ala substituted + Undecaprenyl phosphate in the cytosol. Teichoic acid D-alanine substituted export, no gene assigned. MetaNetX MNXR28654.
- UDP-N-acetyl-alpha-D-glucosamine(2-) + Undecaprenyl phosphate -> UMP + Undecaprenyl diphospho N-acetyl-glucosamine in the cytosol. UDP-N-acetylglucosamine:undecaprenylphosphate N-acetylglucosamine -1-phosphate transferase (EC 2.7.8.33), encoded by SAG0064_RS114605. MetaNetX MNXR81467.
- H2O + 30 UDP-N-acetyl-D-galactosamine(2-) + 30 UDPglucose <-> minor teichoic acid (acetylgalactosamine glucose phosphate, n=30) + 30 UDP + 30 UMP in the cytosol. Minor teichoic acid synthesis (n=30), no gene assigned. MetaNetX MNXR84311.
- UDP-N-acetylmuramoyl-L-alanyl-gamma-D-glutamyl-L-lysyl-D-alanyl-D-alanine + Undecaprenyl phosphate -> Undecaprenyl-diphospho-N-acetylmuramoyl-L-alanyl-gamma-D-glutamyl-L-lysyl-D-alanyl-D-alanine + UMP in the cytosol. phospho-N-acetylmuramoyl-pentapeptide-transferase (gamma-glutamate) (EC 2.7.8.13), encoded by mraY [WP_000480020.1] or SAG0064_RS117885. MetaNetX MNXR55822.
- Undecaprenyl-diphospho-N-acetylmuramoyl-L-alanyl-gamma-D-glutamyl-L-lysyl-D-alanyl-D-alanine + UDP-N-acetyl-alpha-D-glucosamine(2-) -> H+ + Undecaprenyl-diphospho-N-acetylmuramoyl-(N-acetylglucosamine)-L-alanyl-gamma-D-glutamyl-L-lysyl-D-alanyl-D-alanine + UDP in the cytosol. UDP-N-acetylglucosamine-N-acetylmuramyl-(pentapeptide)pyrophosphoryl-undecaprenol N-acetylglucosamine transferase (EC 2.4.1.227), encoded by SAG0064_RS119910 or QOR44_RS02635 [WP_000516700.1]. MetaNetX MNXR55984.
- ATP + Ammonium + Undecaprenyl-diphospho-N-acetylmuramoyl-(N-acetylglucosamine)-L-alanyl-gamma-D-glutamyl-L-lysyl-D-alanyl-D-alanine -> ADP + H+ + phosphate + Undecaprenyl-diphospho-N-acetylmuramoyl-(N-acetylglucosamine)-L-alanyl-D-isoglutaminyl-L-lysyl-D-alanyl-D-alanine in the cytosol. glutamine synthetase (uaaGgla) (EC 6.3.1.2), encoded by SAG0064_RS113385. MetaNetX MNXR83020.
- Undecaprenyl phosphate + UDP-N-acetylmuramoyl-L-alanyl-D-glutamyl-meso-2,6-diaminopimeloyl-D-alanyl-D-alanine -> Undecaprenyl-diphospho-N-acetylmuramoyl-L-alanyl-D-glutamyl-meso-2,6-diaminopimeloyl-D-alanyl-D-alanine + UMP in the cytosol. phospho-N-acetylmuramoyl-pentapeptide-transferase (meso-2,6-diaminopimelate) (EC 2.7.8.13), encoded by mraY [WP_000480020.1] or SAG0064_RS117885. MetaNetX MNXR4101.
- UDP-N-acetyl-alpha-D-glucosamine(2-) + Undecaprenyl-diphospho-N-acetylmuramoyl-L-alanyl-D-glutamyl-meso-2,6-diaminopimeloyl-D-alanyl-D-alanine -> H+ + Undecaprenyl-diphospho-N-acetylmuramoyl-(N-acetylglucosamine)-L-ala-D-glu-meso-2,6-diaminopimeloyl-D-ala-D-ala + UDP in the cytosol. UDP-N-acetylglucosamine-N-acetylmuramyl-(pentapeptide)pyrophosphoryl-undecaprenol N-acetylglucosamine transferase (EC 2.4.1.227), encoded by SAG0064_RS119910 or QOR44_RS02635 [WP_000516700.1]. MetaNetX MNXR55985.
- ATP + Ammonium + Undecaprenyl-diphospho-N-acetylmuramoyl-(N-acetylglucosamine)-L-ala-D-glu-meso-2,6-diaminopimeloyl-D-ala-D-ala -> ADP + H+ + phosphate + Undecaprenyl-diphospho-N-acetylmuramoyl-(N-acetylglucosamine)-L-alanyl-D-glutaminyl-meso-2,6-diaminopimeloyl-D-alanyl-D-alanine in the cytosol. glutamine synthetase (uaagmda) (EC 6.3.1.2), encoded by SAG0064_RS113385. MetaNetX MNXR83021.
- Peptidoglycan polymer (n-1 subunits) + H+ + Undecaprenyl-diphospho-N-acetylmuramoyl-(N-acetylglucosamine)-L-ala-D-glu-meso-2,6-diaminopimeloyl-D-ala-D-ala -> Peptidoglycan polymer (n subunits) + CO2 + Undecaprenyl diphosphate in the cytosol. Peptidoglycan subunit synthesis, encoded by SAG0064_RS117935 or SAG0064_RS111220 or SAG0064_RS116555. MetaNetX MNXR67415.
- H2O + Undecaprenyl diphosphate -> H+ + phosphate + Undecaprenyl phosphate in the cytosol. undecaprenyl-diphosphatase (EC 3.6.1.27), encoded by SAG0064_RS114595 or WP_000905327.1. MetaNetX MNXR55989.
- Peptidoglycan polymer (n-1 subunits) + Prenol-45n teichoic acid-glucose substituted <-> glycerol teichoic acid (n=45), linked, glucose substituted + Undecaprenyl phosphate in the cytosol. Teichoic acid glucose substituted export, no gene assigned. MetaNetX MNXR28653.
- Peptidoglycan polymer (n-1 subunits) + Prenol-45n teichoic acid <-> glycerol teichoic acid (n=45), linked, unsubstituted + Undecaprenyl phosphate in the cytosol. Teichoic acid unsubstituted export, no gene assigned. MetaNetX MNXR28652.
- Prenol-45n teichoic acid + 45 UDPglucose <-> 45 H+ + Prenol-45n teichoic acid-glucose substituted + 45 UDP in the cytosol. Polyglycerol-phosphate alpha-glucosyltransferase, no gene assigned. MetaNetX MNXR80491.
- Ethanolamine -> Acetaldehyde + Ammonium in the cytosol. Ethanolamine ammonia-lyase (EC 4.3.1.7), encoded by SAG0064_RS117340 or WP_000572887.1. Rhea 15316; KEGG R00749; MetaNetX MNXR97968.
- Acetyl-CoA + D-Glucosamine 1-phosphate -> N-Acetyl-D-glucosamine 1-phosphate + CoA + H+ in the cytosol. glucosamine-1-phosphate N-acetyltransferase (EC 2.3.1.157), encoded by 1154813.3.482_5_4.peg. MetaNetX MNXR2417.
- ATP + Ammonium + Undecaprenyl-diphospho-N-acetylmuramoyl-(N-acetylglucosamine)-L-alanyl-D-glutamyl-L-lysyl-D-alanyl-D-alanine -> ADP + H+ + phosphate + Undecaprenyl-diphospho-N-acetylmuramoyl-(N-acetylglucosamine)-L-alanyl-D-glutaminyl-L-lysyl-D-alanyl-D-alanine in the cytosol. glutamine synthetase (uaaAgld) (EC 6.3.1.2), encoded by SAG0064_RS113385. MetaNetX MNXR83019.
- Glycerol 3-phosphate + fa6coa,Iso-C16:0 CoA Isohexadecanoyl-CoA <-> 1-hexadecanoyl-sn-glycerol 3-phosphate + CoA in the cytosol. Hexadecanoyl(palmitoyl)-glycerol-3-phosphate O-acyltransferase, encoded by WP_001021323.1 or (SAG0064_RS114295 and SAG0064_RS117670). MetaNetX MNXR80496.
- 1,2-Diisoheptadecanoyl-sn-glycerol + UDPglucose <-> H+ + Monoglucosyl-1,2 diisoheptadecanoylglycerol + UDP in the cytosol. isoheptadecanoyl-UDP-glucosyltransferase (monoglucosyl), no gene assigned. MetaNetX MNXR80528.
- Monoglucosyl-1,2 diisoheptadecanoylglycerol + UDPglucose <-> Diglucosyl-1,2 diisoheptadecanoylglycerol + H+ + UDP in the cytosol. isoheptadecanoyl-UDP-glucosyltransferase (diglucosyl), no gene assigned. MetaNetX MNXR80519.
- 24 CDPglycerol + Diglucosyl-1,2 diisoheptadecanoylglycerol <-> 24 CMP + 24 H+ + Isoheptadecanoyllipoteichoic acid (n=24), linked, unsubstituted in the cytosol. isoheptadecanoyl-lipoteichoic acid synthesis (n=24), linked, unsubstituted (EC 2.7.8.12), no gene assigned. MetaNetX MNXR28749.
- Isoheptadecanoyllipoteichoic acid (n=24), linked, unsubstituted + 24 UDPglucose <-> 24 H+ + Isoheptadecanoyllipoteichoic acid (n=24), linked, glucose substituted + 24 UDP in the cytosol. Isoheptadecanoyl-lipoteichoic acid synthesis n=24 linked glucose substituted, no gene assigned. MetaNetX MNXR80537.
- 24 D-alanine + 24 ATP + Isoheptadecanoyllipoteichoic acid (n=24), linked, unsubstituted -> 24 AMP + 24 H2O + Isoheptadecanoyllipoteichoic acid (n=24), linked, D-alanine substituted + 24 Diphosphate in the cytosol. Isoheptadecanoyl-lipoteichoic acid synthesis n=24 unlinked D-alanine substituted, encoded by SAG0064_RS113265. MetaNetX MNXR28776.
- Isoheptadecanoyllipoteichoic acid (n=24), linked, unsubstituted + 24 UDP-N-acetyl-alpha-D-glucosamine(2-) <-> 24 H+ + Isoheptadecanoyllipoteichoic acid (n=24), linked, N-acetyl-D-glucosamine + 24 UDP in the cytosol. isoheptadecanoyl-lipoteichoic acid synthesis (n=24), linked, N-acetylglucosamine substituted (EC 2.7.8.-), encoded by SAG0064_RS114605. MetaNetX MNXR67457.
- D-Glucosamine 1-phosphate <-> D-Glucosamine 6-phosphate in the cytosol. phosphoglucosamine mutase (EC 5.4.2.10), encoded by 1154813.3.1322_3.peg. MetaNetX MNXR4183.
- Glycerol 3-phosphate + Stearoyl-CoA (n-C18:0CoA) -> 1-octadecanoyl-sn-glycerol 3-phosphate + CoA in the cytosol. Stearoyl-glycerol-3-phosphate O-acyltransferase, encoded by WP_001021323.1 or (SAG0064_RS114295 and SAG0064_RS117670). MetaNetX MNXR92341.
- 1,2-Diacyl-sn-glycerol (dioctadecanoyl, n-C18:0) + UDPglucose -> H+ + Monoglucosyl-1,2 distearoylglycerol + UDP in the cytosol. Stearoyl-UDP-glucosyltransferase monoglucosyl, no gene assigned. MetaNetX MNXR94335.
- Monoglucosyl-1,2 distearoylglycerol + UDPglucose -> Diglucosyl-1,2 distearoylglycerol + H+ + UDP in the cytosol. Stearoyl-UDP-glucosyltransferase diglucosyl, no gene assigned. MetaNetX MNXR80518.
- 24 CDPglycerol + Diglucosyl-1,2 distearoylglycerol <-> 24 CMP + 24 H+ + Stearoyllipoteichoic acid (n=24), linked, unsubstituted in the cytosol. stearoyl-lipoteichoic acid synthesis (n=24), linked, unsubstituted (EC 2.7.8.12), no gene assigned. MetaNetX MNXR28748.
- Stearoyllipoteichoic acid (n=24), linked, unsubstituted + 24 UDPglucose <-> 24 H+ + Stearoyllipoteichoic acid (n=24), linked, glucose substituted + 24 UDP in the cytosol. Stearoyl-lipoteichoic acsd synthesis n=24 linked glucose substituted, no gene assigned. MetaNetX MNXR80536.
- 24 D-alanine + 24 ATP + Stearoyllipoteichoic acid (n=24), linked, unsubstituted -> 24 AMP + 24 H2O + 24 Diphosphate + Stearoyllipoteichoic acid (n=24), linked, D-alanine substituted in the cytosol. Stearoyl-lipoteichoic acid synthesis n=24 unlinked D-alanine substituted, encoded by SAG0064_RS113265. MetaNetX MNXR28775.
- Stearoyllipoteichoic acid (n=24), linked, unsubstituted + 24 UDP-N-acetyl-alpha-D-glucosamine(2-) <-> 24 H+ + Stearoyllipoteichoic acid (n=24), linked, N-acetyl-D-glucosamine + 24 UDP in the cytosol. stearoyl-lipoteichoic acid synthesis (n=24), linked, N-acetylglucosamine substituted (EC 2.7.8.-), encoded by SAG0064_RS114605. MetaNetX MNXR67456.
- Glycerol 3-phosphate + Tetradecanoyl-CoA (n-C14:0CoA) <-> 1-tetradecanoyl-sn-glycerol 3-phosphate + CoA in the cytosol. Tetradecanoyl-CoA(myristoyl)-glycerol-3-phosphate O-acyltransferase, encoded by WP_001021323.1 or (SAG0064_RS117670 and SAG0064_RS114295). MetaNetX MNXR28660.
- dTDP-4-dehydro-6-deoxy-alpha-D-glucose(2-) -> dTDP-4-dehydro-6-deoxy-L-mannose(2-) in the cytosol. DTDP-4-Dehydrorhamnose 3, 5-Epimerase (EC 5.1.3.13), encoded by WP_000139165.1 or SAG0064_RS118855. MetaNetX MNXR74752.
- 24 CDPglycerol + Diglucosyl-1,2 dianteisoheptadecanoylglycerol <-> Anteisoheptadecanoyllipoteichoic acid (n=24), linked, unsubstituted + 24 CMP + 24 H+ in the cytosol. anteisoheptadecanoyl-lipoteichoic acid synthesis (n=24), linked, unsubstituted (EC 2.7.8.12), no gene assigned. MetaNetX MNXR28750.
- Anteisoheptadecanoyllipoteichoic acid (n=24), linked, unsubstituted + 24 UDPglucose <-> Anteisoheptadecanoyllipoteichoic acid (n=24), linked, glucose substituted + 24 H+ + 24 UDP in the cytosol. Anteisoheptadecanoyl-lipoteichoic acid synthesis n=24 linked glucose substituted, no gene assigned. MetaNetX MNXR80538.
- Anteisoheptadecanoyllipoteichoic acid (n=24), linked, unsubstituted + 24 D-alanine + 24 ATP -> Anteisoheptadecanoyllipoteichoic acid (n=24), linked, D-alanine substituted + 24 AMP + 24 H2O + 24 Diphosphate in the cytosol. Anteisoheptadecanoyl-lipoteichoic acid synthesis n=24 unlinked D-alanine substituted, encoded by SAG0064_RS113265. MetaNetX MNXR28777.
- Anteisoheptadecanoyllipoteichoic acid (n=24), linked, unsubstituted + 24 UDP-N-acetyl-alpha-D-glucosamine(2-) <-> Anteisoheptadecanoyllipoteichoic acid (n=24), linked, N-acetyl-D-glucosamine + 24 H+ + 24 UDP in the cytosol. anteisoheptadecanoyl-lipoteichoic acid synthesis (n=24), linked, N-acetylglucosamine substituted (EC 2.7.8.-), encoded by SAG0064_RS114605. MetaNetX MNXR67458.
- 24 D-alanine + 24 ATP + Myristoyllipoteichoic acid (n=24), linked, unsubstituted -> 24 AMP + 24 H2O + Myristoyllipoteichoic acid (n=24), linked, D-alanine substituted + 24 Diphosphate in the cytosol. Myristoyl-lipoteichoic acid synthesis n=24 unlinked D-alanine substituted, encoded by SAG0064_RS113265. MetaNetX MNXR94336.
- 24 D-alanine + 24 ATP + Palmitoyllipoteichoic acid (n=24), linked, unsubstituted -> 24 AMP + 24 H2O + Palmitoyllipoteichoic acid (n=24), linked, D-alanine substituted + 24 Diphosphate in the cytosol. Palmitoyl-lipoteichoic acid synthesis n=24 unlinked D-alanine substituted, encoded by SAG0064_RS113265. MetaNetX MNXR28773.
- Anteisopentadecanoyllipoteichoic acid (n=24), linked, unsubstituted + 24 D-alanine + 24 ATP -> Anteisopentadecanoyllipoteichoic acid (n=24), linked, D-alanine substituted + 24 AMP + 24 H2O + 24 Diphosphate in the cytosol. Anteisopentadecanoyl-lipoteichoic acid synthesis n=24 unlinked D-alanine substituted, encoded by SAG0064_RS113265. MetaNetX MNXR80543.
- 24 D-alanine + 24 ATP + Isotetradecanoyllipoteichoic acid (n=24), linked, unsubstituted -> 24 AMP + 24 H2O + Isotetradecanoyllipoteichoic acid (n=24), linked, D-alanine substituted + 24 Diphosphate in the cytosol. Isotetradecanoyl-lipoteichoic acid synthesis n=24 unlinked D-alanine substituted, encoded by SAG0064_RS113265. MetaNetX MNXR28778.
- 24 D-alanine + 24 ATP + Isopentadecanoyllipoteichoic acid (n=24), linked, unsubstituted -> 24 AMP + 24 H2O + Isopentadecanoyllipoteichoic acid (n=24), linked, D-alanine substituted + 24 Diphosphate in the cytosol. Isopentadecanoyl-lipoteichoic acid synthesis n=24 unlinked D-alanine substituted, encoded by SAG0064_RS113265. MetaNetX MNXR28779.
- 24 D-alanine + 24 ATP + Isohexadecanoyllipoteichoic acid (n=24), linked, unsubstituted -> 24 AMP + 24 H2O + Isohexadecanoyllipoteichoic acid (n=24), linked, D-alanine substituted + 24 Diphosphate in the cytosol. Isohexadecanoyl-lipoteichoic acid synthesis n=24 unlinked D-alanine substituted, encoded by SAG0064_RS113265. MetaNetX MNXR28781.
- Myristoyllipoteichoic acid (n=24), linked, unsubstituted + 24 UDP-N-acetyl-alpha-D-glucosamine(2-) <-> 24 H+ + Myristoyllipoteichoic acid (n=24), linked, N-acetyl-D-glucosamine + 24 UDP in the cytosol. myristoyl-lipoteichoic acid synthesis (n=24), linked, N-acetylglucosamine substituted (EC 2.7.8.-), encoded by SAG0064_RS114605. MetaNetX MNXR67455.
- Palmitoyllipoteichoic acid (n=24), linked, unsubstituted + 24 UDP-N-acetyl-alpha-D-glucosamine(2-) <-> 24 H+ + Palmitoyllipoteichoic acid (n=24), linked, N-acetyl-D-glucosamine + 24 UDP in the cytosol. palmitoyl-lipoteichoic acid synthesis (n=24), linked, N-acetylglucosamine substituted (EC 2.7.8.-), encoded by SAG0064_RS114605. MetaNetX MNXR67454.
- Anteisopentadecanoyllipoteichoic acid (n=24), linked, unsubstituted + 24 UDP-N-acetyl-alpha-D-glucosamine(2-) <-> Anteisopentadecanoyllipoteichoic acid (n=24), linked, N-acetyl-D-glucosamine + 24 H+ + 24 UDP in the cytosol. anteisopentadecanoyl-lipoteichoic acid synthesis (n=24), linked, N-acetylglucosamine substituted (EC 2.7.8.-), encoded by SAG0064_RS114605. MetaNetX MNXR67461.
- Isotetradecanoyllipoteichoic acid (n=24), linked, unsubstituted + 24 UDP-N-acetyl-alpha-D-glucosamine(2-) <-> 24 H+ + Isotetradecanoyllipoteichoic acid (n=24), linked, N-acetyl-D-glucosamine + 24 UDP in the cytosol. isotetradecanoyl-lipoteichoic acid synthesis (n=24), linked, N-acetylglucosamine substituted (EC 2.7.8.-), encoded by SAG0064_RS114605. MetaNetX MNXR67459.
- Isopentadecanoyllipoteichoic acid (n=24), linked, unsubstituted + 24 UDP-N-acetyl-alpha-D-glucosamine(2-) <-> 24 H+ + Isopentadecanoyllipoteichoic acid (n=24), linked, N-acetyl-D-glucosamine + 24 UDP in the cytosol. isopentadecanoyl-lipoteichoic acid synthesis (n=24), linked, N-acetylglucosamine substituted (EC 2.7.8.-), encoded by SAG0064_RS114605. MetaNetX MNXR67460.
- Isohexadecanoyllipoteichoic acid (n=24), linked, unsubstituted + 24 UDP-N-acetyl-alpha-D-glucosamine(2-) <-> 24 H+ + Isohexadecanoyllipoteichoic acid (n=24), linked, N-acetyl-D-glucosamine + 24 UDP in the cytosol. isohexadecanoyl-lipoteichoic acid synthesis (n=24), linked, N-acetylglucosamine substituted (EC 2.7.8.-), encoded by SAG0064_RS114605. MetaNetX MNXR67462.
- H+ + NADPH + UDP-N-acetyl-3-O-(1-carboxyvinyl)-D-glucosamine -> NADP+ + UDP-N-acetylmuramate in the cytosol. UDP-N-acetylenolpyruvoylglucosamine reductase (EC 1.1.1.158), encoded by SAG0064_RS120965 or murB [WP_000598027.1]. MetaNetX MNXR55988.
- L-alanine + ATP + UDP-N-acetylmuramate -> ADP + H+ + phosphate + UDP-N-acetylmuramoyl-L-alanine in the cytosol. UDP-N-acetylmuramoyl-L-alanine synthetase (EC 6.3.2.8), encoded by SAG0064_RS114055. MetaNetX MNXR55986.
- ATP + D-Glutamate + UDP-N-acetylmuramoyl-L-alanine -> ADP + H+ + phosphate + UDP-N-acetylmuramoyl-L-alanyl-D-glutamate in the cytosol. UDP-N-acetylmuramoyl-L-alanyl-D-glutamate synthetase (EC 6.3.2.9), encoded by murD [WP_000849681.1] or SAG0064_RS119905. MetaNetX MNXR5205.
- ATP + L-lysine + UDP-N-acetylmuramoyl-L-alanyl-D-glutamate <-> ADP + H+ + phosphate + UDP-N-acetylmuramoyl-L-alanyl-alpha-D-glutamyl-L-lysine in the cytosol. UDP-N-acetylmuramoyl-L-alanyl-D-glutamate:L-lysine ligase, encoded by QOR44_RS02240 [WP_000412414.1] or SAG0064_RS116210.
- meso-2,6-Diaminoheptanedioate + ATP + UDP-N-acetylmuramoyl-L-alanyl-D-glutamate -> ADP + H+ + phosphate + UDP-N-acetylmuramoyl-L-alanyl-D-gamma-glutamyl-meso-2,6-diaminopimelate in the cytosol. UDP-N-acetylmuramoyl-L-alanyl-D-glutamyl-meso-2,6-diaminopimelate synthetase (EC 6.3.2.13), no gene assigned. MetaNetX MNXR5186.
- D-Alanyl-D-alanine + ATP + UDP-N-acetylmuramoyl-L-alanyl-D-gamma-glutamyl-meso-2,6-diaminopimelate -> ADP + H+ + phosphate + UDP-N-acetylmuramoyl-L-alanyl-D-glutamyl-meso-2,6-diaminopimeloyl-D-alanyl-D-alanine in the cytosol. UDP-N-acetylmuramoyl-L-alanyl-D-glutamyl-meso-2,6-diaminopimeloyl-D-alanyl-D-alanine synthetase (EC 6.3.2.15), no gene assigned. MetaNetX MNXR5251.
- Farnesyl diphosphate + 8 Isopentenyl diphosphate -> 8 Diphosphate + Undecaprenyl diphosphate in the cytosol. Undecaprenyl diphosphate synthase (EC 2.5.1.31), encoded by SAG0064_RS112890. MetaNetX MNXR55990.